# De Novo Triacylglycerol Biosynthesis TG(22:0/20:0/a-25:0) (PW162930)

Organism: Bos taurus
Category: Metabolic
Propagated by homology from PW037096

## Description
A triglyceride (TG, triacylglycerol, TAG, or triacylglyceride) is an ester derived from glycerol and three fatty acids. Triglycerides are the main constituents of body fat in humans and other animals, as well as vegetable fat. They are also present in the blood to enable the bidirectional transference of adipose fat and blood glucose from the liver, and are a major component of human skin oils. (Wikipedia) De novo biosynthesis of triglycerides is also known as the phosphatidic acid pathway, and it is mainly associated with the liver and adipose tissue. All membrane-localized enzymes are coloured dark green in the image. First, dihydroxyacetone phosphate (or glycerone phosphate) from glycolysis is used by the cytosolic enzyme glycerol-3-phosphate dehydrogenase [NAD(+)] to synthesize sn-glycerol 3-phosphate. Second, the mitochondrial outer membrane enzyme glycerol-3-phosphate acyltransferase esterifies an acyl-group to the sn-1 position of sn-glycerol 3-phosphate to form 1-acyl-sn-glycerol 3-phosphate (lysophosphatidic acid or LPA). The next three steps are localized to the endoplasmic reticulum membrane. The enzyme 1-acyl-sn-glycerol-3-phosphate acyltransferase converts LPA into phosphatidic acid (1,2-diacyl-sn-glycerol 3-phosphate) by esterifying an acyl-group to the sn-2 position of the glycerol backbone. Next, magnesium-dependent phosphatidate phosphatase catalyzes the conversion of phosphatidic acid into diacylglycerol. Last, the enzyme diacylglycerol O-acyltransferase synthesizes triacylglycerol from diacylglycerol and a fatty acyl-CoA.

## Reactions among these elements
1. Dihydroxyacetone phosphate + NADH => Glycerol 3-phosphate + NAD; enzyme: Glycerol-3-phosphate dehydrogenase [NAD(+)], cytoplasmic (GPD1)
2. Docosanoyl-CoA + Glycerol 3-phosphate => Coenzyme A + LysoPA(22:0/0:0); enzyme: Glycerol-3-phosphate acyltransferase (GNPAT)
3. LysoPA(22:0/0:0) + Eicosanoyl-CoA => Coenzyme A + PA(22:0/20:0); enzyme: 1-Acyl-sn-glycerol-3-phosphate acyltransferase
4. PA(22:0/20:0) + Water => DG(22:0/20:0/0:0) + Phosphate; enzyme: Phosphatidate phosphatase
5. DG(22:0/20:0/0:0) + Anteisopentacosanoyl-CoA => TG(22:0/20:0/a-25:0) + Coenzyme A; enzyme: Diacylglycerol O-acyltransferase

## Proteins
Glycerol-3-phosphate dehydrogenase [NAD(+)], cytoplasmic (GPD1, Q5EA88)

## Metabolites
Anteisopentacosanoyl-CoA; Coenzyme A; DG(22:0/20:0/0:0); Dihydroxyacetone phosphate; Docosanoyl-CoA; Eicosanoyl-CoA; Glycerol 3-phosphate; Hydrogen Ion; LysoPA(22:0/0:0); NAD; NADH; PA(22:0/20:0); Phosphate; TG(22:0/20:0/a-25:0); Water